Transport, extracellular in an organism or community that the file does not name
Subsystem of L_lactis_fbc (behzadk/ParaGEM), a genome-scale metabolic model of an organism or community that the file does not name. It holds 35 reactions and 17 genes.
The model file names no subsystems; reactions are grouped by the subsystem or pathway that their identifiers have in BiGG, VMH, KEGG or MetaCyc, so a group may be only a fragment of its pathway.

1. Acetaldehyde reversible transport
   Acetaldehyde [extracellular space] <-> Acetaldehyde [cytosol]
   Genes: none (spontaneous)

2. Acetate reversible transport via proton symport
   Acetate [extracellular space] + H+ [extracellular space] <-> Acetate [cytosol] + H+ [cytosol]

3. L alanine reversible transport via proton symport
   L-Alanine [extracellular space] + H+ [extracellular space] <-> L-Alanine [cytosol] + H+ [cytosol]
   Genes: AAK04453_1

4. D arabinose reversible transport
   D Arabinose [extracellular space] <-> D Arabinose [cytosol]

5. L arganine reversible transport via proton symport
   L-Arginine [extracellular space] + H+ [extracellular space] -> L-Arginine [cytosol] + H+ [cytosol]
   Genes: AAK04209_1

6. Butyrate transport via proton symport, reversible
   Butyrate (n-C4:0) [extracellular space] + H+ [extracellular space] <-> Butyrate (n-C4:0) [cytosol] + H+ [cytosol]

7. CO2 transporter via diffusion
   CO2 [extracellular space] <-> CO2 [cytosol]
   Genes: none (spontaneous)

8. M-diaminopimelic acid ABC transport
   ATP [cytosol] + H2O [cytosol] + Meso-2,6-Diaminoheptanedioate [extracellular space] -> Meso-2,6-Diaminoheptanedioate [cytosol] + ADP [cytosol] + H+ [cytosol] + Phosphate [cytosol]

9. Deoxyribose transport via ABC system
   ATP [cytosol] + H2O [cytosol] + Deoxyribose [extracellular space] -> ADP [cytosol] + H+ [cytosol] + Phosphate [cytosol] + Deoxyribose [cytosol]
   Genes: AAK05733_1 and AAK05734_1 and AAK05735_1 and AAK05736_1

10. Glyceraldehyde facilitated diffusion
   D-Glyceraldehyde [extracellular space] <-> D-Glyceraldehyde [cytosol]
   Genes: AAK05342_1

11. Glycolate transport via proton symport, reversible
   Glycolate [extracellular space] + H+ [extracellular space] <-> Glycolate [cytosol] + H+ [cytosol]

12. Glycerol transport via channel
   Glycerol [cytosol] <-> Glycerol [extracellular space]
   Genes: AAK05342_1 or AAK06146_1

13. Glycine reversible transport via proton symport
   Glycine [extracellular space] + H+ [extracellular space] <-> Glycine [cytosol] + H+ [cytosol]
   Genes: AAK04453_1

14. Guanine reversible transport via proton symport
   Guanine [extracellular space] + H+ [extracellular space] -> Guanine [cytosol] + H+ [cytosol]
   Genes: AAK05829_1

15. H2O transport via diffusion
   H2O [extracellular space] <-> H2O [cytosol]
   Genes: none (spontaneous)

16. H2St
   Hydrogen sulfide [extracellular space] <-> Hydrogen sulfide [cytosol]
   Genes: none (spontaneous)

17. Hypoxanthine reversible transport via proton symport
   H+ [extracellular space] + Hypoxanthine [extracellular space] -> H+ [cytosol] + Hypoxanthine [cytosol]
   Genes: AAK05829_1

18. Potassium reversible transport  via proton symport
   H+ [extracellular space] + Potassium [extracellular space] -> H+ [cytosol] + Potassium [cytosol]
   Genes: AAK04721_1

19. Lactose transport via proton symport
   H+ [extracellular space] + Lactose [extracellular space] <-> H+ [cytosol] + Lactose [cytosol]

20. L lactate reversible transport via proton symport
   H+ [extracellular space] + L-Lactate [extracellular space] <-> H+ [cytosol] + L-Lactate [cytosol]
   Genes: AAK05637_1

21. L lysine reversible transport via proton symport
   H+ [extracellular space] + L-Lysine [extracellular space] -> H+ [cytosol] + L-Lysine [cytosol]
   Genes: AAK06291_1

22. Melibiose transport in via symport
   H+ [extracellular space] + Melibiose [extracellular space] -> H+ [cytosol] + Melibiose [cytosol]

23. Sodium proton antiporter (H:NA is 1.5)
   2 Sodium [cytosol] + 3 H+ [extracellular space] -> 3 H+ [cytosol] + 2 Sodium [extracellular space]
   Genes: AAK04481_1

24. Ammonia reversible transport
   Ammonium [extracellular space] <-> Ammonium [cytosol]
   Genes: AAK05690_1 (can also be spontaneous)

25. NMN permease
   NMN [extracellular space] -> NMN [cytosol]

26. O2 transport  diffusion
   O2 [extracellular space] <-> O2 [cytosol]
   Genes: none (spontaneous)

27. Pantothenate reversible transport via proton symport
   H+ [extracellular space] + (R)-Pantothenate [extracellular space] <-> H+ [cytosol] + (R)-Pantothenate [cytosol]

28. Pantothenate sodium symporter
   Sodium [extracellular space] + (R)-Pantothenate [extracellular space] <-> Sodium [cytosol] + (R)-Pantothenate [cytosol]

29. L proline reversible transport via proton symport
   H+ [extracellular space] + L-Proline [extracellular space] <-> H+ [cytosol] + L-Proline [cytosol]
   Genes: AAK04907_1

30. Pyruvate transport in via proton symport
   H+ [extracellular space] + Pyruvate [extracellular space] <-> H+ [cytosol] + Pyruvate [cytosol]
   Genes: AAK05637_1

31. Spermidine transport out via proton antiport
   Spermidine [cytosol] + H+ [extracellular space] -> H+ [cytosol] + Spermidine [extracellular space]
   Genes: AAK04221_1

32. Succinate transport via proton symport
   H+ [extracellular space] + Succinate [extracellular space] <-> H+ [cytosol] + Succinate [cytosol]

33. Thiamine transport in via proton symport
   H+ [extracellular space] + Thiamin [extracellular space] -> H+ [cytosol] + Thiamin [cytosol]

34. Urea transport via facilitate diffusion
   Urea [extracellular space] <-> Urea [cytosol]
   Genes: AAK05342_1

35. Xanthine reversible transport
   Xanthine [extracellular space] <-> Xanthine [cytosol]
   Genes: AAK05245_1